# Cardiolipin Biosynthesis CL(10:0/i-12:0/i-14:0/a-15:0) (PW182185)

Organism: Homo sapiens
Category: Metabolic

## Summary
Cardiolipin (CL) is an important component of the inner mitochondrial membrane where it constitutes about 20% of the total lipid composition. It is essential for the optimal function of numerous enzymes that are involved in mitochondrial energy metabolism (Wikipedia). Cardiolipin biosynthesis occurs mainly in the mitochondria, but there also exists an alternative synthesis route for CDP-diacylglycerol that takes place in the endoplasmic reticulum. This second route may supplement this pathway. All membrane-localized enzymes are coloured dark green in the image. First, dihydroxyacetone phosphate (or glycerone phosphate) from glycolysis is used by the cytosolic enzyme glycerol-3-phosphate dehydrogenase [NAD(+)] to synthesize sn-glycerol 3-phosphate. Second, the mitochondrial outer membrane enzyme glycerol-3-phosphate acyltransferase esterifies an acyl-group to the sn-1 position of sn-glycerol 3-phosphate to form 1-acyl-sn-glycerol 3-phosphate (lysophosphatidic acid or LPA). Third, the enzyme 1-acyl-sn-glycerol-3-phosphate acyltransferase converts LPA into phosphatidic acid (PA or 1,2-diacyl-sn-glycerol 3-phosphate) by esterifying an acyl-group to the sn-2 position of the glycerol backbone. PA is then transferred to the inner mitochondrial membrane to continue cardiolipin synthesis. Fourth, magnesium-dependent phosphatidate cytidylyltransferase catalyzes the conversion of PA into CDP-diacylglycerol. Fifth, CDP-diacylglycerol--glycerol-3-phosphate 3-phosphatidyltransferase synthesizes phosphatidylglycerophosphate (PGP). Sixth, phosphatidylglycerophosphatase and protein-tyrosine phosphatase dephosphorylates PGP to form phosphatidylglycerol (PG). Last, cardiolipin synthase catalyzes the synthesis of cardiolipin by transferring a phosphatidyl group from a second CDP-diacylglycerol to PG. It requires a divalent metal cation cofactor.

## Reactions among these elements
1. Dihydroxyacetone phosphate + NADH => Glycerol 3-phosphate + NAD; catalysed by Glycerol-3-phosphate dehydrogenase [NAD(+)], cytoplasmic (GPD1)
2. Decanoyl-CoA + Glycerol 3-phosphate => Coenzyme A + LysoPA(10:0/0:0); catalysed by Glycerol-3-phosphate acyltransferase (GPAM), glycerol-3-phosphate acyltransferase
3. LysoPA(10:0/0:0) + Isododecanoyl-CoA => Coenzyme A + PA(10:0/i-12:0); catalysed by 1-Acyl-sn-glycerol-3-phosphate acyltransferase epsilon

## Proteins
Glycerol-3-phosphate dehydrogenase [NAD(+)], cytoplasmic (GPD1, P21695); 1-Acyl-sn-glycerol-3-phosphate acyltransferase epsilon (AGPAT5, Q9NUQ2); Phosphatidate cytidylyltransferase 2 (CDS2, O95674); CDP-diacylglycerol--glycerol-3-phosphate 3-phosphatidyltransferase, mitochondrial (PGS1, Q32NB8); Phosphatidylglycerophosphatase and protein-tyrosine phosphatase 1 (PTPMT1, Q8WUK0); Cardiolipin synthase (CRLS1, Q9UJA2); Glycerol-3-phosphate acyltransferase

## Genes in the diagram
GPAM

## Metabolites
CDP-DG(i-14:0/a-15:0); Coenzyme A; Cytidine monophosphate; Cytidine triphosphate; Decanoyl-CoA; Dihydroxyacetone phosphate; Glycerol 3-phosphate; Hydrogen Ion; Isododecanoyl-CoA; LysoPA(10:0/0:0); NAD; NADH; PA(10:0/i-12:0); PG(16:0/16:0); Phosphate; Pyrophosphate; Water

## References
PMID 16678169, PMID 21173190, PMID 22409430, PMID 18238778, PMID 16460752